One subsystem of uh2_transposed_filled_constrained (YahyaFarooqi/AntiGEM), a genome-scale metabolic model of Bacillus subtilis subsp. subtilis str. 168: 5 reactions and 4 genes.
The model file names no subsystems; reactions are grouped by the subsystem or pathway that their identifiers have in BiGG, VMH, KEGG or MetaCyc, so a group may be only a fragment of its pathway.

- ATP + Glycerol -> ADP + Glycerol 3-phosphate + H+ in the cytosol. Glycerol kinase (EC 2.7.1.30), encoded by glpK [BSU09290].
- Alpha-D-Ribose 1-phosphate <-> Alpha-D-Ribose 5-phosphate in the cytosol. Phosphopentomutase (EC 5.4.2.7, 5.4.2.2), encoded by deoB [BSU23500].
- 2-Deoxy-D-ribose 1-phosphate <-> 2-Deoxy-D-ribose 5-phosphate in the cytosol. Phosphopentomutase 2 (deoxyribose) (EC 5.4.2.7), encoded by deoB [BSU23500].
- 2-Deoxy-D-ribose 5-phosphate <-> Acetaldehyde + Glyceraldehyde 3-phosphate in the cytosol. Deoxyribose-phosphate aldolase (EC 4.1.2.4), encoded by deoC [BSU39420].
- D-Glucose 1-phosphate <-> D-Glucose 6-phosphate in the cytosol. Phosphoglucomutase (EC 5.4.2.2, 5.4.2.8, 5.4.2.5), encoded by glmM [BSU01770].

Genes: glpK, deoC, deoB, glmM

Subsystem: Alternate Carbon Metabolism